One subsystem of Generated by homology with MetaCyc database (JunGeng/Microbiota-D3), a genome-scale metabolic model of Parabacteroides merdae ATCC 43184: 6 reactions and 6 genes.

- L-alanyl-gamma-D-glutamyl-meso-2,6-diaminopimeloyl-D-alanine + H2O -> D-alanine + L-alanyl-gamma-D-glutamyl-meso-diaminopimelate in the system. peptidoglycan LD-carboxypeptidase;muramoyltetrapeptide carboxypeptidase;L,D-carboxypeptidase (EC 3.4.17.13), encoded by DY317_RS04530.
- N-acetyl-beta-D-glucosamine-1,6-anhydro-N-acetyl-beta-D-muramate + H2O -> 1,6-anhydro-N-acetyl-beta-muramate + N-acetyl-beta-D-glucosamine in the system. beta-N-acetylhexosaminidase;glcNAc-1,6-anhMurNAcaminidase (EC 3.2.1.52), encoded by DY317_RS13075.
- N-acetyl-D-muramate 6-phosphate + H2O <-> (R)-lactate + N-Acetyl-D-glucosamine 6-phosphate in the system. N-acetylmuramic acid 6-phosphate etherase (EC 4.2.1.126), encoded by murQ.
- N-Acetyl-D-glucosamine 6-phosphate + H2O -> acetate + D-Glucosamine phosphate in the system. N-acetylglucosamine-6-phosphate deacetylase (EC 3.5.1.25), encoded by nagA or nagA.
- phosphoenolpyruvate + UDP-N-acetyl-alpha-D-glucosamine -> phosphate + UDP-N-acetyl-alpha-D-glucosamine-enolpyruvate in the system. UDP-N-acetylglucosamine 1-carboxyvinyltransferase;UDP-N-acetylglucosamine enolpyruvyl transferase (EC 2.5.1.7), encoded by murA.
- NADPH + H+ + UDP-N-acetyl-alpha-D-glucosamine-enolpyruvate -> NADP+ + UDP-N-acetyl-alpha-D-muramate in the system. UDP-N-acetylenolpyruvylglucosamine reductase;UDP-N-acetylenolpyruvoylglucosamine reductase (EC 1.3.1.98), encoded by murB.

Subsystem: anhydromuropeptides recycling I